EMBL GEMs Lactobacillus plantarum WCFS1: Cysteine Metabolism
Organism: Lactobacillus plantarum WCFS1
10 reactions and 11 genes.
The model file names no subsystems; reactions are grouped by the subsystem or pathway that their identifiers have in BiGG, VMH, KEGG or MetaCyc, so a group may be only a fragment of its pathway.

1. Alanyl aminopeptidase (cys-gly) (AMPTASECG), EC 3.4.13.18
   Cys-Gly + H2O => L-Cysteine + Glycine  (cytosol)
   Genes: YP_004888887.1 or YP_004889916.1

2. Cysteine Desulfhydrase (CYSDS), EC 4.4.1.8
   L-Cysteine + H2O => Hydrogen sulfide + Ammonium + Pyruvate  (cytosol)
   Genes: YP_004888298.1

3. Cysteine synthase (CYSS), EC 2.5.1.65
   O-Acetyl-L-serine + Hydrogen sulfide => Acetate + L-Cysteine + H+  (cytosol)
   Genes: YP_004888299.1

4. Cysteine desulfurase (CYSDSF)
   L-Cysteine => L-Alanine + Sulfur  (cytosol)
   Genes: YP_004889916.1

5. Sulfate adenyltransferase (SADT2), EC 2.7.7.4
   ATP + GTP + H2O + Sulfate => Adenosine 5'-phosphosulfate + GDP + Phosphate + Diphosphate  (cytosol)
   Genes: YP_004889868.1

6. Adenylyl-sulfate kinase (ADSK), EC 2.7.1.25
   Adenosine 5'-phosphosulfate + ATP => ADP + H+ + 3'-Phosphoadenylyl sulfate  (cytosol)
   Genes: YP_004889099.1 or YP_004889241.1

7. Phosphoadenylyl-sulfate reductase (thioredoxin) (PAPSR), EC 1.8.4.8
   3'-Phosphoadenylyl sulfate + Reduced thioredoxin => 2 H+ + Adenosine 3',5'-bisphosphate + Sulfite + Oxidized thioredoxin  (cytosol)
   Genes: YP_004889992.1

8. 3',5'-bisphosphate nucleotidase (BPNT), EC 3.1.3.7
   H2O + Adenosine 3',5'-bisphosphate => AMP + Phosphate  (cytosol)

9. Serine O-acetyltransferase (SERAT), EC 2.3.1.30
   Acetyl-CoA + L-Serine <=> O-Acetyl-L-serine + CoA  (cytosol)
   Genes: YP_004888297.1

10. O-acetyl-L-serine sulfhydrylase (SLCYSS), EC 2.5.1.47
   O-Acetyl-L-serine + Thiosulfate => Acetate + S-Sulfo-L-cysteine  (cytosol)
   Genes: YP_004888517.1 or YP_004890285.1